L_lactis_3A (DriesClose/Validation-PaRMMoSaHN): 4-deoxy-L-threo-hex-4-enopyranuronate degradation
Organism: an organism or community that the file does not name
6 reactions and 3 genes.

1. ATP:2-dehydro-3-deoxy-D-gluconate 6-phosphotransferase (rxn01123_c0), EC 2.7.1.178, 2.7.1.45
   ATP + 2-keto-3-deoxygluconate -> H+ + ADP + 2-Keto-3-deoxy-6-phosphogluconate  (cytosol)
   Genes: EABAIN_08785

2. 2-dehydro-3-deoxy-D-gluconate-6-phosphate D-glyceraldehyde-3-phosphate-lyase (rxn03884_c0), EC 4.1.2.55, 4.1.2.14
   2-Keto-3-deoxy-6-phosphogluconate <-> Pyruvate + Glyceraldehyde3-phosphate  (cytosol)
   Genes: EABAIN_08780

3. 2-dehydro-3-deoxy-D-galactonate-6-phosphate D-glyceraldehyde-3-phosphate-lyase (pyruvate-forming) (rxn00783_c0), EC 4.1.2.55, 4.1.2.14
   2-Dehydro-3-deoxy-D-galactonate 6-phosphate <-> Pyruvate + Glyceraldehyde3-phosphate  (cytosol)
   Genes: EABAIN_08780

4. D-4-Hydroxy-2-oxoglutarate glyoxylate-lyase (rxn15044_c0), EC 4.1.2.55, 4.1.2.14
   (2R)-2-hydroxy-4-oxopentanedioate <-> Pyruvate + Glyoxalate  (cytosol)
   Genes: EABAIN_03340 or EABAIN_08780

5. 2-Dehydro-3-deoxy-D-gluconate:NAD+ 5-oxidoreductase (rxn01124_c0), EC 1.1.1.125
   NAD + 2-keto-3-deoxygluconate <-> H+ + NADH + 2,5-Diketo-3-deoxy-D-gluconate  (cytosol)

6. ATP:2-dehydro-3-deoxy-D-gluconate 6-phosphotransferase (rxn15220_c0), EC 2.7.1.178, 2.7.1.45
   ATP + 2-keto-3-deoxygluconate -> H+ + ADP + 2-Dehydro-3-deoxy-D-galactonate 6-phosphate  (cytosol)
   Genes: EABAIN_08785